EMBL GEMs Sutterella wadsworthensis HGA0223: genome-scale metabolic model of Sutterella wadsworthensis HGA0223
Built automatically with CarveMe from the RefSeq genome (Machado et al. 2018, PMID 30192979).

The model has 1364 reactions, 1022 metabolites and 569 genes. Metabolites by compartment: cytosol 710, periplasm 177, extracellular space 135.
The model file names no subsystems; reactions are grouped by the subsystem or pathway that their identifiers have in BiGG, VMH, KEGG or MetaCyc, so a group may be only a fragment of its pathway.

Subsystems (reactions, genes):
- Exchange and demand reactions: 135, 0
- Transport, Inner Membrane: 123, 49
- Glycerophospholipid metabolism: 117, 12
- Cofactor and Prosthetic Group Biosynthesis: 107, 89
- Cell Envelope Biosynthesis: 106, 31
- Nucleotide Salvage Pathway: 71, 30
- Transport, Outer Membrane Porin: 65, 2
- Transport: 55, 67
- Lipopolysaccharide Biosynthesis / Recycling: 46, 26
- Transport, extracellular: 44, 21
- Alternate Carbon Metabolism: 35, 35
- Murein Recycling: 31, 20
- Arginine and proline metabolism: 29, 23
- Purine and Pyrimidine Biosynthesis: 24, 23
- Inorganic Ion Transport and Metabolism: 24, 14
- Membrane Lipid Metabolism: 23, 16
- Tyrosine, Tryptophan, and Phenylalanine Metabolism: 21, 20
- Valine, leucine, and isoleucine metabolism: 16, 9
- Methionine Metabolism: 16, 10
- Oxidative Phosphorylation: 16, 13
- Threonine and Lysine Metabolism: 14, 18
- Glycolysis / Gluconeogenesis: 13, 13
- Transport, Outer Membrane: 13, 2
- Cysteine Metabolism: 12, 13
- Murein Biosynthesis: 12, 7
- Histidine metabolism: 11, 11
- Folate Metabolism: 11, 7
- PHAs Metabolism: 10, 1
- Reactions with no subsystem: 9, 7
- Alanine and Aspartate Metabolism: 8, 11
- Nitrogen metabolism: 7, 7
- Glycine and Serine Metabolism: 7, 6
- 4 hydroxyphenylacetate catabolism: 6, 6
- Aromatic Compounds Degradation, B Ketoadipate pathway: 6, 2
- Amino acids and related molecules: 6, 4
- Aromatic Compound degradation: 6, 1
- Fatty Acid Metabolism: 6, 0
- Pentose phosphate pathway: 6, 5
- Citric Acid Cycle: 5, 8
- Tyrosine metabolism: 4, 3
- Pyruvate metabolism: 4, 4
- TCA cycle: 4, 5
- Vitamins and Cofactor Biosynthesis: 4, 4
- Energy Metabolism: 4, 6
- Glutamate metabolism: 4, 6
- NAD Metabolism: 4, 3
- Methylglyoxal Metabolism: 3, 2
- Carbohydrates and related molecules: 3, 2
- Glycine, serine, alanine, and threonine metabolism: 3, 3
- Anaplerotic Reactions: 3, 4
- Aromatic Acid Breakdown: 2, 3
- Lipids: 2, 1
- Fatty Acid Degradation: 2, 1
- Butanoate metabolism: 2, 2
- Thiamine metabolism: 2, 2
- Glycerolipid metabolism: 2, 1
- Pyrimidine metabolism: 2, 2
- Purine metabolism: 2, 0
- Folate biosynthesis: 2, 1
- Riboflavin metabolism: 2, 3
- Lysine metabolism: 2, 1
- Biomass and maintenance functions: 2, 3
- Respiration: 2, 2
- 1 2 Propanediol Catabolism: 1, 0
- Benzoate degradation: 1, 0
- Carbohydrate Metabolism: 1, 1
- Nucleotides and nucleic acids: 1, 0
- Coenzymes and prosthetic groups: 1, 1
- Purine metabolism (De novo): 1, 2
- Ubiquinone Biosynthesis: 1, 1
- Secondary transporters: 1, 0
- Lysine biosynthesis: 1, 1
- Phenylacetyl-CoA pathway: 1, 0
- Fatty acid activation: 1, 2
- Respiratory chain: 1, 0
- Fructose and mannose metabolism: 1, 1
- Wood Ljungadhl Pathway: 1, 1
- Central Metabolism: 1, 1
- Glyoxylate Metabolism: 1, 1
- Calvin cycle/Pentose phosphate pathway: 1, 0
- Putative Transporters: 1, 0
- Nucleotide Metabolism: 1, 1
- Polyprenyl Metabolism: 1, 1
- Amino Acid Metabolism: 1, 1
- Phenylalanine metabolism: 1, 0
- Vitamin B6 metabolism: 1, 1
- FUM transport: 1, 3
- Cofactor and Prosthetic Group Metabolism: 1, 2
- Tryptophan metabolism: 1, 2

Biomass reaction Biomass reaction: 0.000215957 10-Formyltetrahydrofolate + 0.497466 L-Alanine + 0.000215957 S-Adenosyl-L-methionine + 0.286451 L-Arginine + 0.233442 L-Asparagine + 0.233442 L-Aspartate + 52.4155 ATP + 0.00504062 Calcium + 0.00504062 Chloride + 0.000557809 Coenzyme A + 9.68419e-05 Co2+ + 0.129292 CTP + 0.000686609 Cu2+ + 0.0886878 L-Cysteine + 0.0253397 DATP + 0.0261638 DCTP + 0.0261638 DGTP + 0.0253397 DTTP + 0.000215957 Flavin adenine dinucleotide oxidized + 0.00650293 Fe2+ + 0.00756142 Fe3+ + 0.254849 L-Glutamine + 0.254849 L-Glutamate + 0.59329 Glycine + 0.208303 GTP + 47.0666 H2O + 0.0917461 L-Histidine + 0.281354 L-Isoleucine + 0.189029 Potassium + 0.436303 L-Leucine + 0.332324 L-Lysine + 0.148832 L-Methionine + 0.00840103 Magnesium + 0.000215957 5,10-Methylenetetrahydrofolate + 0.000669178 Mn2+ + 9.68419e-05 Menaquinol 8 + 0.00177318 Nicotinamide adenine dinucleotide + 0.000432883 Nicotinamide adenine dinucleotide phosphate + 0.179414 L-Phenylalanine + 0.214074 L-Proline + 0.000215957 Pyridoxal 5'-phosphate + 0.000215957 Riboflavin + 0.208977 L-Serine + 0.004201 Sulfate + 0.000215957 5,6,7,8-Tetrahydrofolate + 0.000215957 Thiamine diphosphate + 0.245675 L-Threonine + 0.0550478 L-Tryptophan + 0.133541 L-Tyrosine + 0.0968419 Undecaprenyl-diphospho-N-acetylmuramoyl-(N-acetylglucosamine)-L-ala-D-glu-meso-2,6-diaminopimeloyl-D-ala-D-ala + 0.139553 UTP + 0.409798 L-Valine + 0.000330231 Zinc => 52.2462 ADP + 52.2462 H+ + 52.242 Phosphate + 0.749462 Diphosphate